GEM_lactis_MG1363 (pcLactis): Threonine and Lysine metabolism
Organism: Lactococcus cremoris subsp. cremoris MG1363
11 reactions and 10 genes.

reaction | equation | compartment | EC | gene rule | PMID
N5 carboxyethyl ornithine synthase | Pyruvate + Nicotinamide adenine dinucleotide phosphate reduced + H + L_Ornithine <-> Nicotinamide adenine dinucleotide phosphate + H2O + N5 L 1 carboxyethyl L ornithine | cytosol | - | ceo | -
homoserine kinase | L_Homoserine + ATP -> ADP + H + O Phospho L homoserine | cytosol | 2.7.1.39 | thrB | -
threonine synthase | H2O + O Phospho L homoserine -> L_Threonine + Phosphate | cytosol | 4.2.3.1 | thrC | -
diaminopimelate decarboxylase | meso 2 6 Diaminoheptanedioate + H -> CO2 + L_Lysine | cytosol | 4.1.1.20 | lysA | -
homoserine dehydrogenase NADPH | L_Homoserine + Nicotinamide adenine dinucleotide phosphate <-> Nicotinamide adenine dinucleotide phosphate reduced + H + L Aspartate 4 semialdehyde | cytosol | 1.1.1.3 | hom | -
dihydrodipicolinate synthase | Pyruvate + L Aspartate 4 semialdehyde -> 2 H2O + H + 2 3 Dihydrodipicolinate | cytosol | - | dapA | -
dihydrodipicolinate reductase NADPH | 2 3 Dihydrodipicolinate + Nicotinamide adenine dinucleotide phosphate reduced + H -> Nicotinamide adenine dinucleotide phosphate + 2 3 4 5 Tetrahydrodipicolinate | cytosol | 1.3.1.26 | dapB | -
apolipoprotein N acyl transferase | Acetyl_CoA + H2O + 2 3 4 5 Tetrahydrodipicolinate <-> Coenzyme_A + N Acetyl L 2 amino 6 oxopimelate | cytosol | 2.3.1.89, 2.3.1.- | dapH | -
tetrahydropicolinate succinylase | H2O + Succinyl_CoA + 2 3 4 5 Tetrahydrodipicolinate -> Coenzyme_A + N Succinyl 2 L amino 6 oxoheptanedioate | cytosol | 2.3.1.117 | dapH | -
aspartate semialdehyde dehydrogenase | Phosphate + Nicotinamide adenine dinucleotide phosphate + L Aspartate 4 semialdehyde <-> Nicotinamide adenine dinucleotide phosphate reduced + 4 Phospho L aspartate + H | cytosol | 1.2.1.11 | asd | -
aspartate kinase | L_Aspartate + ATP <-> ADP + 4 Phospho L aspartate | cytosol | 2.7.2.4 | thrA | -